Fatty acid metabolism - Pectobacterium carotovorum subsp. carotovorum PCC21
KEGG pathway pcc01212
Organism: Pectobacterium carotovorum subsp. carotovorum PCC21 (Prokaryotes > Bacteria > Enterobacteria > Pectobacterium)
Projected from a reference pathway through KEGG orthologs, so not all of it need apply to this organism.
Class: Pathway map

Fatty acid biosynthesis, elongation (module M00083, complete in this genome):
Step 1: Acetyl-[acyl-carrier protein] + Malonyl-[acyl-carrier protein] => Acetoacetyl-[acp]. Acetyl-[acyl-carrier protein] + Malonyl-[acyl-carrier protein] <=> Acetoacetyl-[acp] + CO2 + Acyl-carrier protein (R04355, EC 2.3.1.179, 2.3.1.41). Catalysed by 3-oxoacyl-[acyl-carrier-protein] synthase I: PCC21_028750; 3-oxoacyl-[acyl-carrier-protein] synthase II: PCC21_026100.
Step 2: Acetoacetyl-[acp] => (3R)-3-Hydroxybutanoyl-[acyl-carrier protein]. (3R)-3-Hydroxybutanoyl-[acyl-carrier protein] + NADP+ <=> Acetoacetyl-[acp] + NADPH + H+ (R04533, EC 1.1.1.100). Catalysed by 3-oxoacyl-[acyl-carrier protein] reductase: PCC21_026120.
Step 3: (3R)-3-Hydroxybutanoyl-[acyl-carrier protein] => But-2-enoyl-[acyl-carrier protein]. (3R)-3-Hydroxybutanoyl-[acyl-carrier protein] <=> But-2-enoyl-[acyl-carrier protein] + H2O (R04428, EC 4.2.1.59). Catalysed by 3-hydroxyacyl-[acyl-carrier protein] dehydratase / trans-2-decenoyl-[acyl-carrier protein] isomerase: PCC21_026570; 3-hydroxyacyl-[acyl-carrier-protein] dehydratase: PCC21_009850.
Step 4: But-2-enoyl-[acyl-carrier protein] => Butyryl-[acp]. Butyryl-[acp] + NAD+ <=> But-2-enoyl-[acyl-carrier protein] + NADH + H+ (R04429, EC 1.3.1.9). Catalysed by enoyl-[acyl-carrier protein] reductase I: PCC21_024480. Alternatively: Butyryl-[acp] + NADP+ <=> But-2-enoyl-[acyl-carrier protein] + NADPH + H+ (R04430, EC 1.3.1.10). Catalysed by enoyl-[acyl-carrier protein] reductase I: PCC21_024480.
Step 5: Butyryl-[acp] + Malonyl-[acyl-carrier protein] => 3-Oxohexanoyl-[acp]. Butyryl-[acp] + Malonyl-[acyl-carrier protein] <=> 3-Oxohexanoyl-[acp] + CO2 + Acyl-carrier protein (R04952, EC 2.3.1.179, 2.3.1.41). Catalysed by 3-oxoacyl-[acyl-carrier-protein] synthase I: PCC21_028750; 3-oxoacyl-[acyl-carrier-protein] synthase II: PCC21_026100.
Step 6: 3-Oxohexanoyl-[acp] => (3R)-3-Hydroxyhexanoyl-[acyl-carrier protein]. (3R)-3-Hydroxyhexanoyl-[acyl-carrier protein] + NADP+ <=> 3-Oxohexanoyl-[acp] + NADPH + H+ (R04953, EC 1.1.1.100). Catalysed by 3-oxoacyl-[acyl-carrier protein] reductase: PCC21_026120.
Step 7: (3R)-3-Hydroxyhexanoyl-[acyl-carrier protein] => trans-Hex-2-enoyl-[acp]. (3R)-3-Hydroxyhexanoyl-[acyl-carrier protein] <=> trans-Hex-2-enoyl-[acp] + H2O (R04954, EC 4.2.1.59). Catalysed by 3-hydroxyacyl-[acyl-carrier protein] dehydratase / trans-2-decenoyl-[acyl-carrier protein] isomerase: PCC21_026570; 3-hydroxyacyl-[acyl-carrier-protein] dehydratase: PCC21_009850.
Step 8: trans-Hex-2-enoyl-[acp] => Hexanoyl-[acp]. Hexanoyl-[acp] + NAD+ <=> trans-Hex-2-enoyl-[acp] + NADH + H+ (R04955, EC 1.3.1.9). Catalysed by enoyl-[acyl-carrier protein] reductase I: PCC21_024480. Alternatively: Hexanoyl-[acp] + NADP+ <=> trans-Hex-2-enoyl-[acp] + NADPH + H+ (R04956, EC 1.3.1.10). Catalysed by enoyl-[acyl-carrier protein] reductase I: PCC21_024480.
Step 9: Hexanoyl-[acp] + Malonyl-[acyl-carrier protein] => 3-Oxooctanoyl-[acp]. Hexanoyl-[acp] + Malonyl-[acyl-carrier protein] <=> 3-Oxooctanoyl-[acp] + CO2 + Acyl-carrier protein (R04957, EC 2.3.1.179, 2.3.1.41). Catalysed by 3-oxoacyl-[acyl-carrier-protein] synthase I: PCC21_028750; 3-oxoacyl-[acyl-carrier-protein] synthase II: PCC21_026100.
Step 10: 3-Oxooctanoyl-[acp] => (3R)-3-Hydroxyoctanoyl-[acyl-carrier protein]. (3R)-3-Hydroxyoctanoyl-[acyl-carrier protein] + NADP+ <=> 3-Oxooctanoyl-[acp] + NADPH + H+ (R04536, EC 1.1.1.100). Catalysed by 3-oxoacyl-[acyl-carrier protein] reductase: PCC21_026120.
Step 11: (3R)-3-Hydroxyoctanoyl-[acyl-carrier protein] => trans-Oct-2-enoyl-[acp]. (3R)-3-Hydroxyoctanoyl-[acyl-carrier protein] <=> trans-Oct-2-enoyl-[acp] + H2O (R04537, EC 4.2.1.59). Catalysed by 3-hydroxyacyl-[acyl-carrier protein] dehydratase / trans-2-decenoyl-[acyl-carrier protein] isomerase: PCC21_026570; 3-hydroxyacyl-[acyl-carrier-protein] dehydratase: PCC21_009850.
Step 12: trans-Oct-2-enoyl-[acp] => Octanoyl-[acp]. Octanoyl-[acp] + NAD+ <=> trans-Oct-2-enoyl-[acp] + NADH + H+ (R04958, EC 1.3.1.9). Catalysed by enoyl-[acyl-carrier protein] reductase I: PCC21_024480. Alternatively: Octanoyl-[acp] + NADP+ <=> trans-Oct-2-enoyl-[acp] + NADPH + H+ (R04959, EC 1.3.1.10). Catalysed by enoyl-[acyl-carrier protein] reductase I: PCC21_024480.
Step 13: Octanoyl-[acp] + Malonyl-[acyl-carrier protein] => 3-Oxodecanoyl-[acp]. Octanoyl-[acp] + Malonyl-[acyl-carrier protein] <=> 3-Oxodecanoyl-[acp] + CO2 + Acyl-carrier protein (R04960, EC 2.3.1.179, 2.3.1.41). Catalysed by 3-oxoacyl-[acyl-carrier-protein] synthase I: PCC21_028750; 3-oxoacyl-[acyl-carrier-protein] synthase II: PCC21_026100.
Step 14: 3-Oxodecanoyl-[acp] => (3R)-3-Hydroxydecanoyl-[acyl-carrier protein]. (3R)-3-Hydroxydecanoyl-[acyl-carrier protein] + NADP+ <=> 3-Oxodecanoyl-[acp] + NADPH (R04534, EC 1.1.1.100). Catalysed by 3-oxoacyl-[acyl-carrier protein] reductase: PCC21_026120.
Step 15: (3R)-3-Hydroxydecanoyl-[acyl-carrier protein] => trans-Dec-2-enoyl-[acp]. (3R)-3-Hydroxydecanoyl-[acyl-carrier protein] <=> trans-Dec-2-enoyl-[acp] + H2O (R04535, EC 4.2.1.59). Catalysed by 3-hydroxyacyl-[acyl-carrier protein] dehydratase / trans-2-decenoyl-[acyl-carrier protein] isomerase: PCC21_026570; 3-hydroxyacyl-[acyl-carrier-protein] dehydratase: PCC21_009850.
Step 16: trans-Dec-2-enoyl-[acp] => Decanoyl-[acp]. Decanoyl-[acp] + NAD+ <=> trans-Dec-2-enoyl-[acp] + NADH + H+ (R04961, EC 1.3.1.9). Catalysed by enoyl-[acyl-carrier protein] reductase I: PCC21_024480. Alternatively: Decanoyl-[acp] + NADP+ <=> trans-Dec-2-enoyl-[acp] + NADPH + H+ (R04962, EC 1.3.1.10). Catalysed by enoyl-[acyl-carrier protein] reductase I: PCC21_024480.
Step 17: Decanoyl-[acp] + Malonyl-[acyl-carrier protein] => 3-Oxododecanoyl-[acp]. Decanoyl-[acp] + Malonyl-[acyl-carrier protein] <=> 3-Oxododecanoyl-[acp] + CO2 + Acyl-carrier protein (R04963, EC 2.3.1.179, 2.3.1.41). Catalysed by 3-oxoacyl-[acyl-carrier-protein] synthase I: PCC21_028750; 3-oxoacyl-[acyl-carrier-protein] synthase II: PCC21_026100.
Step 18: 3-Oxododecanoyl-[acp] => (3R)-3-Hydroxydodecanoyl-[acyl-carrier protein]. (3R)-3-Hydroxydodecanoyl-[acyl-carrier protein] + NADP+ <=> 3-Oxododecanoyl-[acp] + NADPH + H+ (R04964, EC 1.1.1.100). Catalysed by 3-oxoacyl-[acyl-carrier protein] reductase: PCC21_026120.
Step 19: (3R)-3-Hydroxydodecanoyl-[acyl-carrier protein] => trans-Dodec-2-enoyl-[acp]. (3R)-3-Hydroxydodecanoyl-[acyl-carrier protein] <=> trans-Dodec-2-enoyl-[acp] + H2O (R04965, EC 4.2.1.59). Catalysed by 3-hydroxyacyl-[acyl-carrier protein] dehydratase / trans-2-decenoyl-[acyl-carrier protein] isomerase: PCC21_026570; 3-hydroxyacyl-[acyl-carrier-protein] dehydratase: PCC21_009850.
Step 20: trans-Dodec-2-enoyl-[acp] => Dodecanoyl-[acyl-carrier protein]. Dodecanoyl-[acyl-carrier protein] + NAD+ <=> trans-Dodec-2-enoyl-[acp] + NADH + H+ (R04724, EC 1.3.1.9). Catalysed by enoyl-[acyl-carrier protein] reductase I: PCC21_024480. Alternatively: Dodecanoyl-[acyl-carrier protein] + NADP+ <=> trans-Dodec-2-enoyl-[acp] + NADPH + H+ (R04725, EC 1.3.1.10). Catalysed by enoyl-[acyl-carrier protein] reductase I: PCC21_024480.
Step 21: Dodecanoyl-[acyl-carrier protein] + Malonyl-[acyl-carrier protein] => 3-Oxotetradecanoyl-[acp]. Dodecanoyl-[acyl-carrier protein] + Malonyl-[acyl-carrier protein] <=> 3-Oxotetradecanoyl-[acp] + CO2 + Acyl-carrier protein (R04726, EC 2.3.1.179, 2.3.1.41). Catalysed by 3-oxoacyl-[acyl-carrier-protein] synthase I: PCC21_028750; 3-oxoacyl-[acyl-carrier-protein] synthase II: PCC21_026100.
Step 22: 3-Oxotetradecanoyl-[acp] => (3R)-3-Hydroxytetradecanoyl-[acyl-carrier protein]. (3R)-3-Hydroxytetradecanoyl-[acyl-carrier protein] + NADP+ <=> 3-Oxotetradecanoyl-[acp] + NADPH + H+ (R04566, EC 1.1.1.100). Catalysed by 3-oxoacyl-[acyl-carrier protein] reductase: PCC21_026120.
Step 23: (3R)-3-Hydroxytetradecanoyl-[acyl-carrier protein] => trans-Tetradec-2-enoyl-[acp]. (3R)-3-Hydroxytetradecanoyl-[acyl-carrier protein] <=> trans-Tetradec-2-enoyl-[acp] + H2O (R04568, EC 4.2.1.59). Catalysed by 3-hydroxyacyl-[acyl-carrier protein] dehydratase / trans-2-decenoyl-[acyl-carrier protein] isomerase: PCC21_026570; 3-hydroxyacyl-[acyl-carrier-protein] dehydratase: PCC21_009850.
Step 24: trans-Tetradec-2-enoyl-[acp] => Tetradecanoyl-[acp]. Tetradecanoyl-[acp] + NAD+ <=> trans-Tetradec-2-enoyl-[acp] + NADH + H+ (R04966, EC 1.3.1.9). Catalysed by enoyl-[acyl-carrier protein] reductase I: PCC21_024480. Alternatively: Tetradecanoyl-[acp] + NADP+ <=> trans-Tetradec-2-enoyl-[acp] + NADPH + H+ (R04967, EC 1.3.1.10). Catalysed by enoyl-[acyl-carrier protein] reductase I: PCC21_024480.
Step 25: Tetradecanoyl-[acp] + Malonyl-[acyl-carrier protein] => 3-Oxohexadecanoyl-[acp]. Tetradecanoyl-[acp] + Malonyl-[acyl-carrier protein] <=> 3-Oxohexadecanoyl-[acp] + CO2 + Acyl-carrier protein (R04968, EC 2.3.1.179, 2.3.1.41). Catalysed by 3-oxoacyl-[acyl-carrier-protein] synthase I: PCC21_028750; 3-oxoacyl-[acyl-carrier-protein] synthase II: PCC21_026100.
Step 26: 3-Oxohexadecanoyl-[acp] => (3R)-3-Hydroxypalmitoyl-[acyl-carrier protein]. (3R)-3-Hydroxypalmitoyl-[acyl-carrier protein] + NADP+ <=> 3-Oxohexadecanoyl-[acp] + NADPH + H+ (R04543, EC 1.1.1.100). Catalysed by 3-oxoacyl-[acyl-carrier protein] reductase: PCC21_026120.
Step 27: (3R)-3-Hydroxypalmitoyl-[acyl-carrier protein] => trans-Hexadec-2-enoyl-[acp]. (3R)-3-Hydroxypalmitoyl-[acyl-carrier protein] <=> trans-Hexadec-2-enoyl-[acp] + H2O (R04544, EC 4.2.1.59). Catalysed by 3-hydroxyacyl-[acyl-carrier protein] dehydratase / trans-2-decenoyl-[acyl-carrier protein] isomerase: PCC21_026570; 3-hydroxyacyl-[acyl-carrier-protein] dehydratase: PCC21_009850.
Step 28: trans-Hexadec-2-enoyl-[acp] => Hexadecanoyl-[acp]. Hexadecanoyl-[acp] + NAD+ <=> trans-Hexadec-2-enoyl-[acp] + NADH + H+ (R04969, EC 1.3.1.9). Catalysed by enoyl-[acyl-carrier protein] reductase I: PCC21_024480. Alternatively: Hexadecanoyl-[acp] + NADP+ <=> trans-Hexadec-2-enoyl-[acp] + NADPH + H+ (R04970, EC 1.3.1.10). Catalysed by enoyl-[acyl-carrier protein] reductase I: PCC21_024480.

beta-Oxidation (module M00087, complete in this genome):
Step 1: Palmitoyl-CoA => trans-Hexadec-2-enoyl-CoA. Palmitoyl-CoA + FAD <=> trans-Hexadec-2-enoyl-CoA + FADH2 (R01279, EC 1.3.99.-). Catalysed by acyl-CoA dehydrogenase: PCC21_032920.
Step 2: trans-Hexadec-2-enoyl-CoA <=> (S)-3-Hydroxyhexadecanoyl-CoA. (S)-3-Hydroxyhexadecanoyl-CoA <=> trans-Hexadec-2-enoyl-CoA + H2O (R04738, EC 4.2.1.17). Catalysed by 3-hydroxyacyl-CoA dehydrogenase / enoyl-CoA hydratase / 3-hydroxybutyryl-CoA epimerase: PCC21_028900; 3-hydroxyacyl-CoA dehydrogenase / enoyl-CoA hydratase / 3-hydroxybutyryl-CoA epimerase / enoyl-CoA isomerase: PCC21_001940.
Step 3: (S)-3-Hydroxyhexadecanoyl-CoA <=> 3-Oxopalmitoyl-CoA. (S)-3-Hydroxyhexadecanoyl-CoA + NAD+ <=> 3-Oxopalmitoyl-CoA + NADH + H+ (R04737, EC 1.1.1.35). Catalysed by 3-hydroxyacyl-CoA dehydrogenase / enoyl-CoA hydratase / 3-hydroxybutyryl-CoA epimerase: PCC21_028900; 3-hydroxyacyl-CoA dehydrogenase / enoyl-CoA hydratase / 3-hydroxybutyryl-CoA epimerase / enoyl-CoA isomerase: PCC21_001940.
Step 4: 3-Oxopalmitoyl-CoA <=> Tetradecanoyl-CoA + Acetyl-CoA. Tetradecanoyl-CoA + Acetyl-CoA <=> CoA + 3-Oxopalmitoyl-CoA (R03991, EC 2.3.1.16). Catalysed by acetyl-CoA acyltransferase: PCC21_001930, PCC21_028910.
Step 5: Tetradecanoyl-CoA => trans-Tetradec-2-enoyl-CoA. Tetradecanoyl-CoA + FAD <=> trans-Tetradec-2-enoyl-CoA + FADH2 (R03990, EC 1.3.99.-). Catalysed by acyl-CoA dehydrogenase: PCC21_032920.
Step 6: trans-Tetradec-2-enoyl-CoA <=> (S)-3-Hydroxytetradecanoyl-CoA. (S)-3-Hydroxytetradecanoyl-CoA <=> trans-Tetradec-2-enoyl-CoA + H2O (R04740, EC 4.2.1.17). Catalysed by 3-hydroxyacyl-CoA dehydrogenase / enoyl-CoA hydratase / 3-hydroxybutyryl-CoA epimerase: PCC21_028900; 3-hydroxyacyl-CoA dehydrogenase / enoyl-CoA hydratase / 3-hydroxybutyryl-CoA epimerase / enoyl-CoA isomerase: PCC21_001940.
Step 7: (S)-3-Hydroxytetradecanoyl-CoA <=> 3-Oxotetradecanoyl-CoA. (S)-3-Hydroxytetradecanoyl-CoA + NAD+ <=> 3-Oxotetradecanoyl-CoA + NADH (R04739, EC 1.1.1.35). Catalysed by 3-hydroxyacyl-CoA dehydrogenase / enoyl-CoA hydratase / 3-hydroxybutyryl-CoA epimerase: PCC21_028900; 3-hydroxyacyl-CoA dehydrogenase / enoyl-CoA hydratase / 3-hydroxybutyryl-CoA epimerase / enoyl-CoA isomerase: PCC21_001940.
Step 8: 3-Oxotetradecanoyl-CoA <=> Lauroyl-CoA + Acetyl-CoA. Lauroyl-CoA + Acetyl-CoA <=> CoA + 3-Oxotetradecanoyl-CoA (R03858, EC 2.3.1.16). Catalysed by acetyl-CoA acyltransferase: PCC21_001930, PCC21_028910.
Step 9: Lauroyl-CoA => 2-trans-Dodecenoyl-CoA. Lauroyl-CoA + FAD <=> 2-trans-Dodecenoyl-CoA + FADH2 (R03857, EC 1.3.99.-). Catalysed by acyl-CoA dehydrogenase: PCC21_032920.
Step 10: 2-trans-Dodecenoyl-CoA <=> (S)-3-Hydroxydodecanoyl-CoA. (S)-3-Hydroxydodecanoyl-CoA <=> 2-trans-Dodecenoyl-CoA + H2O (R04170, EC 4.2.1.17). Catalysed by 3-hydroxyacyl-CoA dehydrogenase / enoyl-CoA hydratase / 3-hydroxybutyryl-CoA epimerase: PCC21_028900; 3-hydroxyacyl-CoA dehydrogenase / enoyl-CoA hydratase / 3-hydroxybutyryl-CoA epimerase / enoyl-CoA isomerase: PCC21_001940.
Step 11: (S)-3-Hydroxydodecanoyl-CoA <=> 3-Oxododecanoyl-CoA. (S)-3-Hydroxydodecanoyl-CoA + NAD+ <=> 3-Oxododecanoyl-CoA + NADH + H+ (R04741, EC 1.1.1.35). Catalysed by 3-hydroxyacyl-CoA dehydrogenase / enoyl-CoA hydratase / 3-hydroxybutyryl-CoA epimerase: PCC21_028900; 3-hydroxyacyl-CoA dehydrogenase / enoyl-CoA hydratase / 3-hydroxybutyryl-CoA epimerase / enoyl-CoA isomerase: PCC21_001940.
Step 12: 3-Oxododecanoyl-CoA <=> Decanoyl-CoA + Acetyl-CoA. Decanoyl-CoA + Acetyl-CoA <=> CoA + 3-Oxododecanoyl-CoA (R04742, EC 2.3.1.16). Catalysed by acetyl-CoA acyltransferase: PCC21_001930, PCC21_028910.
Step 13: Decanoyl-CoA => trans-Dec-2-enoyl-CoA. Decanoyl-CoA + FAD <=> trans-Dec-2-enoyl-CoA + FADH2 (R04754, EC 1.3.99.-). Catalysed by acyl-CoA dehydrogenase: PCC21_032920.
Step 14: trans-Dec-2-enoyl-CoA <=> (S)-Hydroxydecanoyl-CoA. (S)-Hydroxydecanoyl-CoA <=> trans-Dec-2-enoyl-CoA + H2O (R04744, EC 4.2.1.17). Catalysed by 3-hydroxyacyl-CoA dehydrogenase / enoyl-CoA hydratase / 3-hydroxybutyryl-CoA epimerase: PCC21_028900; 3-hydroxyacyl-CoA dehydrogenase / enoyl-CoA hydratase / 3-hydroxybutyryl-CoA epimerase / enoyl-CoA isomerase: PCC21_001940.
Step 15: (S)-Hydroxydecanoyl-CoA <=> 3-Oxodecanoyl-CoA. Reaction R04743. No gene is listed for this step.
Step 16: 3-Oxodecanoyl-CoA <=> Octanoyl-CoA + Acetyl-CoA. Octanoyl-CoA + Acetyl-CoA <=> CoA + 3-Oxodecanoyl-CoA (R03778, EC 2.3.1.16). Catalysed by acetyl-CoA acyltransferase: PCC21_001930, PCC21_028910.
Step 17: Octanoyl-CoA => trans-Oct-2-enoyl-CoA. Octanoyl-CoA + FAD <=> trans-Oct-2-enoyl-CoA + FADH2 (R03777, EC 1.3.99.-). Catalysed by acyl-CoA dehydrogenase: PCC21_032920.
Step 18: trans-Oct-2-enoyl-CoA <=> (S)-3-Hydroxyoctanoyl-CoA. (S)-3-Hydroxyoctanoyl-CoA <=> trans-Oct-2-enoyl-CoA + H2O (R04746, EC 4.2.1.17). Catalysed by 3-hydroxyacyl-CoA dehydrogenase / enoyl-CoA hydratase / 3-hydroxybutyryl-CoA epimerase: PCC21_028900; 3-hydroxyacyl-CoA dehydrogenase / enoyl-CoA hydratase / 3-hydroxybutyryl-CoA epimerase / enoyl-CoA isomerase: PCC21_001940.
Step 19: (S)-3-Hydroxyoctanoyl-CoA <=> 3-Oxooctanoyl-CoA. (S)-3-Hydroxyoctanoyl-CoA + NAD+ <=> 3-Oxooctanoyl-CoA + NADH + H+ (R04745, EC 1.1.1.35). Catalysed by 3-hydroxyacyl-CoA dehydrogenase / enoyl-CoA hydratase / 3-hydroxybutyryl-CoA epimerase: PCC21_028900; 3-hydroxyacyl-CoA dehydrogenase / enoyl-CoA hydratase / 3-hydroxybutyryl-CoA epimerase / enoyl-CoA isomerase: PCC21_001940.
Step 20: 3-Oxooctanoyl-CoA <=> Hexanoyl-CoA + Acetyl-CoA. Hexanoyl-CoA + Acetyl-CoA <=> CoA + 3-Oxooctanoyl-CoA (R04747, EC 2.3.1.16). Catalysed by acetyl-CoA acyltransferase: PCC21_001930, PCC21_028910.
Step 21: Hexanoyl-CoA => trans-Hex-2-enoyl-CoA. Hexanoyl-CoA + FAD <=> trans-Hex-2-enoyl-CoA + FADH2 (R04751, EC 1.3.99.-). Catalysed by acyl-CoA dehydrogenase: PCC21_032920.
Step 22: trans-Hex-2-enoyl-CoA <=> (S)-Hydroxyhexanoyl-CoA. (S)-Hydroxyhexanoyl-CoA <=> trans-Hex-2-enoyl-CoA + H2O (R04749, EC 4.2.1.17). Catalysed by 3-hydroxyacyl-CoA dehydrogenase / enoyl-CoA hydratase / 3-hydroxybutyryl-CoA epimerase: PCC21_028900; 3-hydroxyacyl-CoA dehydrogenase / enoyl-CoA hydratase / 3-hydroxybutyryl-CoA epimerase / enoyl-CoA isomerase: PCC21_001940.
Step 23: (S)-Hydroxyhexanoyl-CoA <=> 3-Oxohexanoyl-CoA. (S)-Hydroxyhexanoyl-CoA + NAD+ <=> 3-Oxohexanoyl-CoA + NADH + H+ (R04748, EC 1.1.1.35). Catalysed by 3-hydroxyacyl-CoA dehydrogenase / enoyl-CoA hydratase / 3-hydroxybutyryl-CoA epimerase: PCC21_028900; 3-hydroxyacyl-CoA dehydrogenase / enoyl-CoA hydratase / 3-hydroxybutyryl-CoA epimerase / enoyl-CoA isomerase: PCC21_001940.
Step 24: 3-Oxohexanoyl-CoA <=> Butanoyl-CoA + Acetyl-CoA. Acetyl-CoA + Butanoyl-CoA <=> CoA + 3-Oxohexanoyl-CoA (R01177, EC 2.3.1.16). Catalysed by acetyl-CoA acyltransferase: PCC21_001930, PCC21_028910.
Step 25: Butanoyl-CoA <=> Crotonoyl-CoA. Butanoyl-CoA + FAD <=> FADH2 + Crotonoyl-CoA (R01175, EC 1.3.99.-). Catalysed by acyl-CoA dehydrogenase: PCC21_032920.
Step 26: Crotonoyl-CoA <=> (S)-3-Hydroxybutanoyl-CoA. (S)-3-Hydroxybutanoyl-CoA <=> Crotonoyl-CoA + H2O (R03026, EC 4.2.1.17). Catalysed by 3-hydroxyacyl-CoA dehydrogenase / enoyl-CoA hydratase / 3-hydroxybutyryl-CoA epimerase: PCC21_028900; 3-hydroxyacyl-CoA dehydrogenase / enoyl-CoA hydratase / 3-hydroxybutyryl-CoA epimerase / enoyl-CoA isomerase: PCC21_001940.
Step 27: (S)-3-Hydroxybutanoyl-CoA <=> Acetoacetyl-CoA. (S)-3-Hydroxybutanoyl-CoA + NAD+ <=> Acetoacetyl-CoA + NADH + H+ (R01975, EC 1.1.1.35). Catalysed by 3-hydroxyacyl-CoA dehydrogenase / enoyl-CoA hydratase / 3-hydroxybutyryl-CoA epimerase: PCC21_028900; 3-hydroxyacyl-CoA dehydrogenase / enoyl-CoA hydratase / 3-hydroxybutyryl-CoA epimerase / enoyl-CoA isomerase: PCC21_001940.
Step 28: Acetoacetyl-CoA <=> Acetyl-CoA. 2 Acetyl-CoA <=> CoA + Acetoacetyl-CoA (R00238, EC 2.3.1.16). Catalysed by acetyl-CoA acyltransferase: PCC21_001930, PCC21_028910.

Fatty acid biosynthesis, initiation (module M00082, complete in this genome):
Step 1: Acetyl-CoA => Malonyl-CoA. ATP + Acetyl-CoA + HCO3- <=> ADP + Orthophosphate + Malonyl-CoA (R00742, EC 6.4.1.2). Catalysed by acetyl-CoA carboxylase, biotin carboxylase subunit: PCC21_002550; acetyl-CoA carboxylase carboxyl transferase subunit alpha: PCC21_009900; acetyl-CoA carboxylase carboxyl transferase subunit beta: PCC21_028670; acetyl-CoA carboxylase biotin carboxyl carrier protein: PCC21_002560.
Step 2: Malonyl-CoA => Malonyl-[acyl-carrier protein]. Malonyl-CoA + Acyl-carrier protein <=> CoA + Malonyl-[acyl-carrier protein] (R01626, EC 2.3.1.39). Catalysed by [acyl-carrier-protein] S-malonyltransferase: PCC21_026130.
Step 3: From the substrate of step 1: Acetyl-CoA => Acetyl-[acyl-carrier protein]. Reaction R01624. No gene is listed for this step.
Step 4: Acetyl-[acyl-carrier protein] + Malonyl-[acyl-carrier protein] => Acetoacetyl-[acp]. Reaction R04355 (PCC21_028750, PCC21_026100), as in step 1 of module M00083.
  Alternative to steps 3-4: Acetyl-CoA + Malonyl-[acyl-carrier protein] => Acetoacetyl-[acp]. Acetyl-CoA + Malonyl-[acyl-carrier protein] <=> Acetoacetyl-[acp] + CoA + CO2 (R10707, EC 2.3.1.180). Catalysed by 3-oxoacyl-[acyl-carrier-protein] synthase III: PCC21_001020, PCC21_026140.

Further reactions:
  Hexadecanoic acid => Palmitoyl-CoA. ATP + Hexadecanoic acid + CoA <=> AMP + Palmitoyl-CoA + Diphosphate (R01280, EC 6.2.1.3). Catalysed by long-chain-fatty-acid---CoA ligase: PCC21_019980, PCC21_036010.
  Hexadecanoyl-[acp] => 3-Oxostearoyl-[acp]. Hexadecanoyl-[acp] + Malonyl-[acyl-carrier protein] <=> 3-Oxostearoyl-[acp] + Acyl-carrier protein + CO2 (R07762, EC 2.3.1.179, 2.3.1.41). Catalysed by 3-oxoacyl-[acyl-carrier-protein] synthase I: PCC21_028750; 3-oxoacyl-[acyl-carrier-protein] synthase II: PCC21_026100.
  3-Oxostearoyl-[acp] => (3R)-3-Hydroxyoctadecanoyl-[acyl-carrier protein]. 3-Oxostearoyl-[acp] + NADPH + H+ <=> (3R)-3-Hydroxyoctadecanoyl-[acyl-carrier protein] + NADP+ (R07763, EC 1.1.1.100). Catalysed by 3-oxoacyl-[acyl-carrier protein] reductase: PCC21_026120.
  (3R)-3-Hydroxyoctadecanoyl-[acyl-carrier protein] => (2E)-Octadecenoyl-[acp]. (3R)-3-Hydroxyoctadecanoyl-[acyl-carrier protein] <=> (2E)-Octadecenoyl-[acp] + H2O (R07764, EC 2.3.1.-, 4.2.1.-). Catalysed by 3-hydroxyacyl-[acyl-carrier-protein] dehydratase: PCC21_009850.
  (2E)-Octadecenoyl-[acp] => Octadecanoyl-[acyl-carrier protein]. (2E)-Octadecenoyl-[acp] + NADH + H+ <=> Octadecanoyl-[acyl-carrier protein] + NAD+ (R07765, EC 1.3.1.9). Catalysed by enoyl-[acyl-carrier protein] reductase I: PCC21_024480.

Modules complete in this genome:
  beta-Oxidation, acyl-CoA synthesis (M00086)
  Fatty acid biosynthesis, initiation (M00082)
  Fatty acid biosynthesis, elongation (M00083)
  beta-Oxidation (M00087)
